AGORA2 Salmonella enterica subsp enterica serovar Gallinarum str 287 91: Pyrimidine catabolism
Organism: Salmonella enterica subsp enterica serovar Gallinarum str 287 91
16 reactions and 20 genes.

1. ATP:2-deoxy-5-hydroxymethylcytidine-5-diphosphate phosphotransferase (2DOHMC5DPT)
   2-Deoxy-5-hydroxymethylcytidine-5-diphosphate + ATP <=> 2-Deoxy-5-hydroxymethylcytidine-5-triphosphate + ADP  (cytosol)
   Genes: WP_000963846.1

2. Cytosine Deaminase (CSND), EC 3.5.4.1
   cytosine + Water + proton => Ammonium + uracil  (cytosol)
   Genes: WP_001180689.1 or SG_RS16240

3. Pyrimidine-Nucleoside Phosphorylase (Uracil) (PYNP2r), EC 2.4.2.2, 2.4.2.3
   hydrogenphosphate + Uridine <=> alpha-D-Ribose 1-phosphate + uracil  (cytosol)
   Genes: SG_RS17630 or WP_000045169.1

4. dCTP aminohydrolase (dUMP-forming) (DCTPAH)
   dCTP + 2 Water => dUMP + Ammonium + Diphosphate  (cytosol)
   Genes: WP_000553526.1 or SG_RS11170

5. 5-Nucleotidase (dUMP) (NTD1), EC 3.1.3.5, 3.1.3.89
   dUMP + Water => Deoxyuridine + hydrogenphosphate  (cytosol)
   Genes: (SG_RS16720 or SG_RS00170 or SG_RS02530) or SG_RS14230

6. Dihydropyrimidinase (5, 6-Dihydrouracil) (DHPM1), EC 3.5.2.2
   5,6-dihydrouracil + Water => N-carbamoyl-beta-alaninate + proton  (cytosol)
   Genes: SG_RS12620

7. Dihydropyrimidinase (Dihydrothymine) (DHPM2), EC 3.5.2.2
   5,6-dihydrothymine + Water => 3-Ureidoisobutyrate + proton  (cytosol)
   Genes: SG_RS12620

8. DUTP Diphosphatase (DUTPDP), EC 3.6.1.-, 3.6.1.23, 3.6.1.9
   dUTP + Water => dUMP + proton + Diphosphate  (cytosol)
   Genes: (SG_RS18740 or WP_000976078.1) or (WP_001575857.1 or SG_RS15610 or WP_001281933.1)

9. 5-Methylcytosine aminohydrolase (MCSNAH1r), EC 3.5.4.1
   5-Methylcytosine + Water + proton => Ammonium + Thymine  (cytosol)
   Genes: SG_RS16240 or WP_001180689.1

10. Thymidine Phosphorylase (TMDPP), EC 2.4.2.2, 2.4.2.4
   hydrogenphosphate + Thymidine <=> 2-Deoxy-D-ribose 1-phosphate + Thymine  (cytosol)
   Genes: SG_RS22250 or WP_000477838.1

11. 5-Nucleotidase (UMP) (NTD2), EC 3.1.3.5
   Water + UMP => hydrogenphosphate + Uridine  (cytosol)
   Genes: SG_RS02530 or SG_RS00170 or SG_RS16720

12. 5-Nucleotidase (dCMP) (NTD3), EC 3.1.3.5, 3.1.3.89
   dCMP + Water => Deoxycytidine + hydrogenphosphate  (cytosol)
   Genes: SG_RS00170 or SG_RS16720 or SG_RS02530

13. Deoxycytidine Deaminase (DCYTD), EC 3.5.4.5
   Deoxycytidine + Water + proton => Deoxyuridine + Ammonium  (cytosol)
   Genes: (WP_000553526.1 or SG_RS11170) or SG_RS02765

14. 5-Nucleotidase (CMP) (NTD4), EC 3.1.3.5, 3.1.3.91
   CMP + Water => Cytidine + hydrogenphosphate  (cytosol)
   Genes: SG_RS00170 or SG_RS16720 or SG_RS02530

15. Cytidine Deaminase (CYTD), EC 3.5.4.5
   Cytidine + Water + proton => Ammonium + Uridine  (cytosol)
   Genes: (SG_RS11170 or WP_000553526.1) or SG_RS02765

16. 5-Nucleotidase (dTMP) (NTD5), EC 3.1.3.35, 3.1.3.5, 3.1.3.89
   dTMP + Water => hydrogenphosphate + Thymidine  (cytosol)
   Genes: SG_RS16720 or SG_RS00170 or SG_RS02530